EMBL GEMs Caulobacter crescentus CB15: Transport, Inner Membrane
Organism: Caulobacter crescentus CB15
133 reactions and 49 genes.
The model file names no subsystems; reactions are grouped by the subsystem or pathway that their identifiers have in BiGG, VMH, KEGG or MetaCyc, so a group may be only a fragment of its pathway.

1. 2-Acyl-sn-glycero-3-phosphatidate (n-C14:1) transporter via facilitated diffusion (periplasm) (2AGPA141tipp)
   2-tetradec-7-enoyl-sn-glycerol 3-phosphate [periplasm] → 2-tetradec-7-enoyl-sn-glycerol 3-phosphate [cytosol]

2. 2-Acyl-sn-glycero-3-phosphatidate (n-C16:1) transporter via facilitated diffusion (periplasm) (2AGPA161tipp)
   2-hexadec-9-enoyl-sn-glycerol 3-phosphate [periplasm] → 2-hexadec-9-enoyl-sn-glycerol 3-phosphate [cytosol]

3. 2-Acyl-sn-glycero-3-phosphoethanolamine (n-C12:0) transporter via facilitated diffusion (periplasm) (2AGPE120tipp)
   2-Acyl-sn-glycero-3-phosphoethanolamine (n-C12:0) [periplasm] → 2-Acyl-sn-glycero-3-phosphoethanolamine (n-C12:0) [cytosol]

4. 2-Acyl-sn-glycero-3-phosphoethanolamine (n-C14:0) transporter via facilitated diffusion (periplasm) (2AGPE140tipp)
   2-Acyl-sn-glycero-3-phosphoethanolamine (n-C14:0) [periplasm] → 2-Acyl-sn-glycero-3-phosphoethanolamine (n-C14:0) [cytosol]

5. 2-Acyl-sn-glycero-3-phosphoethanolamine (n-C14:1) transporter via facilitated diffusion (periplasm) (2AGPE141tipp)
   2-Acyl-sn-glycero-3-phosphoethanolamine (n-C14:1) [periplasm] → 2-Acyl-sn-glycero-3-phosphoethanolamine (n-C14:1) [cytosol]

6. 2-Acyl-sn-glycero-3-phosphoethanolamine (n-C16:0) transporter via facilitated diffusion (periplasm) (2AGPE160tipp)
   2-Acyl-sn-glycero-3-phosphoethanolamine (n-C16:0) [periplasm] → 2-Acyl-sn-glycero-3-phosphoethanolamine (n-C16:0) [cytosol]

7. 2-Acyl-sn-glycero-3-phosphoethanolamine (n-C16:1) transporter via facilitated diffusion (periplasm) (2AGPE161tipp)
   2-Acyl-sn-glycero-3-phosphoethanolamine (n-C16:1) [periplasm] → 2-Acyl-sn-glycero-3-phosphoethanolamine (n-C16:1) [cytosol]

8. 2-Acyl-sn-glycero-3-phosphoethanolamine (n-C18:0) transporter via facilitated diffusion (periplasm) (2AGPE180tipp)
   2-Acyl-sn-glycero-3-phosphoethanolamine (n-C18:0) [periplasm] → 2-Acyl-sn-glycero-3-phosphoethanolamine (n-C18:0) [cytosol]

9. 2-Acyl-sn-glycero-3-phosphoethanolamine (n-C18:1) transporter via facilitated diffusion (periplasm) (2AGPE181tipp)
   2-Acyl-sn-glycero-3-phosphoethanolamine (n-C18:1) [periplasm] → 2-Acyl-sn-glycero-3-phosphoethanolamine (n-C18:1) [cytosol]

10. 2-Acyl-sn-glycero-3-phosphoglycerol (n-C12:0) transporter via facilitated diffusion (periplasm) (2AGPG120tipp)
   2-Acyl-sn-glycero-3-phosphoglycerol (n-C12:0) [periplasm] → 2-Acyl-sn-glycero-3-phosphoglycerol (n-C12:0) [cytosol]

11. 2-Acyl-sn-glycero-3-phosphoglycerol (n-C14:0) transporter via facilitated diffusion (periplasm) (2AGPG140tipp)
   2-Acyl-sn-glycero-3-phosphoglycerol (n-C14:0) [periplasm] → 2-Acyl-sn-glycero-3-phosphoglycerol (n-C14:0) [cytosol]

12. 2-Acyl-sn-glycero-3-phosphoglycerol (n-C14:1) transporter via facilitated diffusion (periplasm) (2AGPG141tipp)
   2-Acyl-sn-glycero-3-phosphoglycerol (n-C14:1) [periplasm] → 2-Acyl-sn-glycero-3-phosphoglycerol (n-C14:1) [cytosol]

13. 2-Acyl-sn-glycero-3-phosphoglycerol (n-C16:0) transporter via facilitated diffusion (periplasm) (2AGPG160tipp)
   2-Acyl-sn-glycero-3-phosphoglycerol (n-C16:0) [periplasm] → 2-Acyl-sn-glycero-3-phosphoglycerol (n-C16:0) [cytosol]

14. 2-Acyl-sn-glycero-3-phosphoglycerol (n-C16:1) transporter via facilitated diffusion (periplasm) (2AGPG161tipp)
   2-Acyl-sn-glycero-3-phosphoglycerol (n-C16:1) [periplasm] → 2-Acyl-sn-glycero-3-phosphoglycerol (n-C16:1) [cytosol]

15. 2-Acyl-sn-glycero-3-phosphoglycerol (n-C18:0) transporter via facilitated diffusion (periplasm) (2AGPG180tipp)
   2-Acyl-sn-glycero-3-phosphoglycerol (n-C18:0) [periplasm] → 2-Acyl-sn-glycero-3-phosphoglycerol (n-C18:0) [cytosol]

16. 2-Acyl-sn-glycero-3-phosphoglycerol (n-C18:1) transporter via facilitated diffusion (periplasm) (2AGPG181tipp)
   2-Acyl-sn-glycero-3-phosphoglycerol (n-C18:1) [periplasm] → 2-Acyl-sn-glycero-3-phosphoglycerol (n-C18:1) [cytosol]

17. 2DHGLCNkt tpp (2DHGLCNkt_tpp)
   H+ [periplasm] + 2-Dehydro-D-gluconate [periplasm] → H+ [cytosol] + 2-Dehydro-D-gluconate [cytosol]

18. D Glycerate 2 phosphate phosphate antiporter periplasm (2PGt6pp)
   Phosphate [cytosol] + D-Glycerate 2-phosphate [periplasm] → D-Glycerate 2-phosphate [cytosol] + Phosphate [periplasm]

19. DHCINM transport via diffusion   periplasm (34DHCINMtpp)
   3,4-Dihydroxy-trans-cinnamate [periplasm] ⇌ 3,4-Dihydroxy-trans-cinnamate [cytosol]

20. 3OXOADPt LPAREN pp RPAREN (3OXOADPt_pp)
   H+ [periplasm] + 3-Oxoadipate [periplasm] ⇌ H+ [cytosol] + 3-Oxoadipate [cytosol]
   Genes: NP_419796.1

21. 3 Phospho D glycerate phosphate antiporter periplasm (3PGt6pp)
   Phosphate [cytosol] + 3-Phospho-D-glycerate [periplasm] → 3-Phospho-D-glycerate [cytosol] + Phosphate [periplasm]

22. 4 hydroxyphenylacetate transport in via proton symport periplasm (4HOXPACt2pp)
   H+ [periplasm] + 4-Hydroxyphenylacetate [periplasm] → H+ [cytosol] + 4-Hydroxyphenylacetate [cytosol]
   Genes: NP_419264.1 or NP_421157.1

23. 4-hydroxy-L-threonine transport (4HTHRtrpp)
   H+ [periplasm] + 4-Hydroxy-L-threonine [periplasm] ⇌ 4-Hydroxy-L-threonine [cytosol] + H+ [cytosol]

24. N-Acetyl-D-glucosamine transport via PEP:Pyr PTS  (periplasm) (ACGAptspp)
   Phosphoenolpyruvate [cytosol] + N-Acetyl-D-glucosamine [periplasm] → N-Acetyl-D-glucosamine 6-phosphate [cytosol] + Pyruvate [cytosol]
   Genes: (NP_419060.1 and NP_419268.1 and NP_419666.1) or (NP_419060.1 and NP_419357.1 and NP_419666.1)

25. Cisaconitate transport periplasm (ACONCtupp)
   Cis-Aconitate [periplasm] → Cis-Aconitate [cytosol]

26. Acetate reversible transport via proton symport (periplasm) (ACt2rpp)
   Acetate [periplasm] + H+ [periplasm] ⇌ Acetate [cytosol] + H+ [cytosol]
   Genes: NP_419445.1

27. Adenine transport via proton symport (reversible) (periplasm) (ADEt2rpp)
   Adenine [periplasm] + H+ [periplasm] ⇌ Adenine [cytosol] + H+ [cytosol]
   Genes: NP_419005.1

28. Adenosine transport in via proton symport (periplasm) (ADNt2pp)
   Adenosine [periplasm] + H+ [periplasm] ⇌ Adenosine [cytosol] + H+ [cytosol]
   Genes: NP_420438.1

29. 2-oxoglutarate reversible transport via symport (periplasm) (AKGt2rpp)
   2-Oxoglutarate [periplasm] + H+ [periplasm] ⇌ 2-Oxoglutarate [cytosol] + H+ [cytosol]
   Genes: NP_419796.1 or NP_419835.1

30. Arginine/agmatine antiport (periplasm) (ARGAGMt7pp)
   Agmatine [cytosol] + L-Arginine [periplasm] ⇌ L-Arginine [cytosol] + Agmatine [periplasm]
   Genes: NP_421920.1

31. Aspartate transport via proton symport (2 H) (periplasm) (ASPt2_2pp)
   L-Aspartate [periplasm] + 2 H+ [periplasm] → L-Aspartate [cytosol] + 2 H+ [cytosol]
   Genes: NP_419445.1

32. L-aspartate transport in via proton symport (periplasm) (ASPt2pp)
   L-Aspartate [periplasm] + H+ [periplasm] → L-Aspartate [cytosol] + H+ [cytosol]
   Genes: NP_419082.1

33. Benzyl alcohol transport in via proton symport (periplasm) (BZALCt2pp)
   H+ [periplasm] + Benzyl alcohol [periplasm] → H+ [cytosol] + Benzyl alcohol [cytosol]

34. Benzoate transport in via proton symport (periplasm) (BZt1pp)
   H+ [periplasm] + Benzoate [periplasm] → H+ [cytosol] + Benzoate [cytosol]
   Genes: NP_419445.1

35. Cadmium (Cd+2) transport out via proton antiport (periplasm) (CD2t4pp)
   Cadmium [cytosol] + H+ [periplasm] + Potassium [periplasm] → H+ [cytosol] + Potassium [cytosol] + Cadmium [periplasm]
   Genes: NP_419122.1 and NP_421193.1 and NP_421518.1 and NP_421519.1

36. CO2 transporter via diffusion (periplasm) (CO2tpp)
   CO2 [periplasm] ⇌ CO2 [cytosol]
   Genes: none (spontaneous)

37. Cobalt transport out via proton antiporter (periplasm) (COBALTt4pp)
   Co2+ [cytosol] + H+ [periplasm] + Potassium [periplasm] → H+ [cytosol] + Potassium [cytosol] + Co2+ [periplasm]
   Genes: NP_419122.1 and NP_421193.1 and NP_421518.1 and NP_421519.1

38. Conyferyl alcohol transport via diffusion   periplasm (CONFRLtpp)
   Coniferol [periplasm] ⇌ Coniferol [cytosol]

39. L-carnitine outward transport (H+ antiport) (CRNt2rpp)
   L-Carnitine [periplasm] + H+ [periplasm] ⇌ L-Carnitine [cytosol] + H+ [cytosol]
   Genes: NP_419796.1

40. Chromate transport via ABC system (periplasm) (CRO4abcpp)
   ATP [cytosol] + H2O [cytosol] + Chromate [periplasm] → ADP [cytosol] + H+ [cytosol] + Phosphate [cytosol] + Chromate [cytosol]
   Genes: NP_419105.1 and NP_420407.1 and NP_420408.1 and NP_420409.1

41. Cytidine transport in via proton symport (periplasm) (CYTDt2pp)
   Cytidine [periplasm] + H+ [periplasm] ⇌ Cytidine [cytosol] + H+ [cytosol]
   Genes: NP_420438.1

42. D-alanine transport in via proton symport (periplasm) (DALAt2pp)
   D-Alanine [periplasm] + H+ [periplasm] → D-Alanine [cytosol] + H+ [cytosol]

43. D-arabinose transport via proton antiport (periplasm) (DARBt3ipp)
   H+ [periplasm] + D Arabinose [cytosol] → H+ [cytosol] + D Arabinose [periplasm]
   Genes: NP_419391.1

44. Deoxy D ribose transport via proton symport periplasm (DRIBtpp)
   H+ [periplasm] + Deoxyribose [periplasm] ⇌ H+ [cytosol] + Deoxyribose [cytosol]

45. 1-deoxy-d-xyluose transport (DXYLUDtpp)
   H+ [periplasm] + 1-deoxy-D-xylulose [periplasm] → 1-deoxy-D-xylulose [cytosol] + H+ [cytosol]

46. Ethanesulfonate transport via ABC system (periplasm) (ETHSO3abcpp)
   ATP [cytosol] + H2O [cytosol] + Ethanesulfonate [periplasm] → ADP [cytosol] + Ethanesulfonate [cytosol] + H+ [cytosol] + Phosphate [cytosol]
   Genes: NP_420638.1 and NP_420640.1 and NP_421434.1

47. Ethanol reversible transport via diffusion (periplasm) (ETOHtrpp)
   Ethanol [periplasm] ⇌ Ethanol [cytosol]
   Genes: none (spontaneous)

48. Iron (III) transport via ABC system (GTP) (periplasm) (FE3Gabcpp)
   GTP [cytosol] + H2O [cytosol] + Fe3+ [periplasm] → Fe3+ [cytosol] + GDP [cytosol] + H+ [cytosol] + Phosphate [cytosol]
   Genes: NP_420554.1

49. Enterochelin transport2 via ABC system periplasm (FEENTER2tpp)
   ATP [cytosol] + Enterochelin [cytosol] + H2O [cytosol] → ADP [cytosol] + H+ [cytosol] + Phosphate [cytosol] + Enterochelin [periplasm]
   Genes: NP_419501.1 or NP_419824.1

50. Formamide transport (FOAMtrpp)
   Formamide [cytosol] ⇌ Formamide [periplasm]

51. Fumarate transport via proton symport (2 H) (periplasm) (FUMt2_2pp)
   Fumarate [periplasm] + 2 H+ [periplasm] → Fumarate [cytosol] + 2 H+ [cytosol]
   Genes: NP_419445.1

52. D-galacturonate transport via proton symport, reversible (periplasm) (GALURt2rpp)
   D-Galacturonate [periplasm] + H+ [periplasm] ⇌ D-Galacturonate [cytosol] + H+ [cytosol]
   Genes: NP_419804.1 or NP_421289.1

53. D-gluconate transport via proton symport, reversible (periplasm) (GLCNt2rpp)
   D-Gluconate [periplasm] + H+ [periplasm] ⇌ D-Gluconate [cytosol] + H+ [cytosol]

54. D-glucose transport in via proton symport (periplasm) (GLCt2pp)
   D-Glucose [periplasm] + H+ [periplasm] → D-Glucose [cytosol] + H+ [cytosol]
   Genes: NP_419631.1

55. D-glucuronate transport via proton symport, reversible (periplasm) (GLCURt2rpp)
   D-Glucuronate [periplasm] + H+ [periplasm] ⇌ D-Glucuronate [cytosol] + H+ [cytosol]
   Genes: NP_419804.1 or NP_421289.1

56. L-glutamate transport via proton symport, reversible (periplasm) (GLUt2rpp)
   L-Glutamate [periplasm] + H+ [periplasm] ⇌ L-Glutamate [cytosol] + H+ [cytosol]
   Genes: NP_419082.1

57. Glycerol transport via channel (periplasm) (GLYCtpp)
   Glycerol [cytosol] ⇌ Glycerol [periplasm]
   Genes: none (spontaneous)

58. H2O transport via diffusion (periplasm) (H2Otpp)
   H2O [periplasm] ⇌ H2O [cytosol]
   Genes: none (spontaneous)

59. 3-hydroxycinnamic acid transport via proton symport, reversible (periplasm) (HCINNMt2rpp)
   3-hydroxycinnamic acid [periplasm] + H+ [periplasm] ⇌ 3-hydroxycinnamic acid [cytosol] + H+ [cytosol]
   Genes: NP_421215.1

60. Hexanoate transport via proton symport, reversible (periplasm) (HEXt2rpp)
   H+ [periplasm] + Hexanoate (n-C6:0) [periplasm] ⇌ H+ [cytosol] + Hexanoate (n-C6:0) [cytosol]

61. L-homoserineserine efflux via proton symport (HOMt2pp)
   L-Homoserine [cytosol] + H+ [periplasm] → H+ [cytosol] + L-Homoserine [periplasm]
   Genes: NP_418945.1 or NP_422262.1

62. 3-(3-hydroxyphenyl)propionate transport via proton symport, reversible (periplasm) (HPPPNt2rpp)
   3-(3-hydroxy-phenyl)propionate [periplasm] + H+ [periplasm] ⇌ 3-(3-hydroxy-phenyl)propionate [cytosol] + H+ [cytosol]
   Genes: NP_421215.1

63. ICITt kt (ICITt_kt)
   H+ [periplasm] + Isocitrate [periplasm] ⇌ H+ [cytosol] + Isocitrate [cytosol]

64. Inosine transport in via proton symport (periplasm) (INSt2pp)
   H+ [periplasm] + Inosine [periplasm] ⇌ H+ [cytosol] + Inosine [cytosol]
   Genes: NP_420438.1

65. KDO(2)-lipid IV A transport via ABC system (periplasm) (K2L4Aabcpp)
   ATP [cytosol] + H2O [cytosol] + KDO(2)-lipid IV(A) [cytosol] → ADP [cytosol] + H+ [cytosol] + Phosphate [cytosol] + KDO(2)-lipid IV(A) [periplasm]
   Genes: NP_419124.1

66. L-lysine transport out via proton antiport (cytoplasm to periplasm) (LYSt3pp)
   L-Lysine [cytosol] + H+ [periplasm] → H+ [cytosol] + L-Lysine [periplasm]
   Genes: NP_418849.1

67. D-Malate transport via proton symport (2 H) (periplasm) (MALDt2_2pp)
   2 H+ [periplasm] + D-Malate [periplasm] → 2 H+ [cytosol] + D-Malate [cytosol]
   Genes: NP_419445.1

68. Malate transport via proton symport (2 H) (periplasm) (MALt2_2pp)
   2 H+ [periplasm] + L-Malate [periplasm] → 2 H+ [cytosol] + L-Malate [cytosol]
   Genes: NP_419445.1

69. Melibiose transport in via symport (periplasm) (MELIBt2pp)
   H+ [periplasm] + Melibiose [periplasm] → H+ [cytosol] + Melibiose [cytosol]
   Genes: NP_420556.1

70. Methanol reversible transport via diffusion (periplasm) (MEOHtrpp)
   Methanol [periplasm] ⇌ Methanol [cytosol]
   Genes: none (spontaneous)

71. Methanesulfonate transport via ABC system (periplasm) (MSO3abcpp)
   ATP [cytosol] + H2O [cytosol] + Methanesulfonate [periplasm] → ADP [cytosol] + H+ [cytosol] + Methanesulfonate [cytosol] + Phosphate [cytosol]
   Genes: NP_420638.1 and NP_420640.1 and NP_421434.1

72. Nickel transport out via antiport (periplasm) (NI2t4pp)
   Nickel [cytosol] + H+ [periplasm] + Potassium [periplasm] → H+ [cytosol] + Potassium [cytosol] + Nickel [periplasm]
   Genes: NP_419122.1 and NP_421193.1 and NP_421518.1 and NP_421519.1

73. Nitrate transport via ABC system (periplasm) (NO3abcpp), EC 3.6.3.26
   ATP [cytosol] + H2O [cytosol] + Nitrate [periplasm] → ADP [cytosol] + H+ [cytosol] + Nitrate [cytosol] + Phosphate [cytosol]
   Genes: NP_419427.1 and NP_419429.1

74. Oxaloacetate transport via proton symport 2 H  periplasm (OAAt2_2pp)
   2 H+ [periplasm] + Oxaloacetate [periplasm] → 2 H+ [cytosol] + Oxaloacetate [cytosol]
   Genes: NP_419445.1 or NP_422262.1

75. Orotate transport via proton symport (2 H) (periplasm) (OROTt2_2pp)
   2 H+ [periplasm] + Orotate [periplasm] → 2 H+ [cytosol] + Orotate [cytosol]
   Genes: NP_419445.1

76. Oxalate:Formate antiporter (periplasm) (OXFOt4pp)
   Formate [cytosol] + Oxalate [periplasm] ⇌ Oxalate [cytosol] + Formate [periplasm]

77. Phosphatidate transport via ABC system (n-C12:0, periplasm) (PA120abcpp)
   ATP [cytosol] + H2O [cytosol] + 1,2-didodecanoyl-sn-glycerol 3-phosphate [cytosol] → ADP [cytosol] + H+ [cytosol] + Phosphate [cytosol] + 1,2-didodecanoyl-sn-glycerol 3-phosphate [periplasm]
   Genes: NP_419124.1

78. Phosphatidate transport via ABC system (n-C14:0, periplasm) (PA140abcpp)
   ATP [cytosol] + H2O [cytosol] + 1,2-ditetradecanoyl-sn-glycerol 3-phosphate [cytosol] → ADP [cytosol] + H+ [cytosol] + Phosphate [cytosol] + 1,2-ditetradecanoyl-sn-glycerol 3-phosphate [periplasm]
   Genes: NP_419124.1

79. Phosphatidate transport via ABC system (n-C14:1, periplasm) (PA141abcpp)
   ATP [cytosol] + H2O [cytosol] + 1,2-ditetradec-7-enoyl-sn-glycerol 3-phosphate [cytosol] → ADP [cytosol] + H+ [cytosol] + Phosphate [cytosol] + 1,2-ditetradec-7-enoyl-sn-glycerol 3-phosphate [periplasm]
   Genes: NP_419124.1

80. Phosphatidate transport via ABC system (n-C16:0, periplasm) (PA160abcpp)
   ATP [cytosol] + H2O [cytosol] + 1,2-dihexadecanoyl-sn-glycerol 3-phosphate [cytosol] → ADP [cytosol] + H+ [cytosol] + Phosphate [cytosol] + 1,2-dihexadecanoyl-sn-glycerol 3-phosphate [periplasm]
   Genes: NP_419124.1

81. Phosphatidate transport via ABC system (n-C16:1, periplasm) (PA161abcpp)
   ATP [cytosol] + H2O [cytosol] + 1,2-dihexadec-9-enoyl-sn-glycerol 3-phosphate [cytosol] → ADP [cytosol] + H+ [cytosol] + Phosphate [cytosol] + 1,2-dihexadec-9-enoyl-sn-glycerol 3-phosphate [periplasm]
   Genes: NP_419124.1

82. Phosphatidate transport via ABC system (n-C18:0, periplasm) (PA180abcpp)
   ATP [cytosol] + H2O [cytosol] + 1,2-dioctadecanoyl-sn-glycerol 3-phosphate [cytosol] → ADP [cytosol] + H+ [cytosol] + Phosphate [cytosol] + 1,2-dioctadecanoyl-sn-glycerol 3-phosphate [periplasm]
   Genes: NP_419124.1

83. Phosphatidate transport via ABC system (n-C18:1, periplasm) (PA181abcpp)
   ATP [cytosol] + H2O [cytosol] + 1,2-dioctadec-11-enoyl-sn-glycerol 3-phosphate [cytosol] → ADP [cytosol] + H+ [cytosol] + Phosphate [cytosol] + 1,2-dioctadec-11-enoyl-sn-glycerol 3-phosphate [periplasm]
   Genes: NP_419124.1

84. Phenylacetic acid transport via sodium symport MSF (PACt3)
   Sodium [periplasm] + Phenylacetic acid [periplasm] ⇌ Sodium [cytosol] + Phenylacetic acid [cytosol]

85. Phosphatidylethanolamine transport via ABC system (n-C12:0, periplasm) (PE120abcpp)
   ATP [cytosol] + H2O [cytosol] + Phosphatidylethanolamine (didodecanoyl, n-C12:0) [cytosol] → ADP [cytosol] + H+ [cytosol] + Phosphate [cytosol] + Phosphatidylethanolamine (didodecanoyl, n-C12:0) [periplasm]
   Genes: NP_419124.1

86. Phosphatidylethanolamine transport via ABC system (n-C14:0, periplasm) (PE140abcpp)
   ATP [cytosol] + H2O [cytosol] + Phosphatidylethanolamine (ditetradecanoyl, n-C14:0) [cytosol] → ADP [cytosol] + H+ [cytosol] + Phosphate [cytosol] + Phosphatidylethanolamine (ditetradecanoyl, n-C14:0) [periplasm]
   Genes: NP_419124.1

87. Phosphatidylethanolamine transport via ABC system (n-C14:1, periplasm) (PE141abcpp)
   ATP [cytosol] + H2O [cytosol] + Phosphatidylethanolamine (ditetradec-7-enoyl, n-C14:1) [cytosol] → ADP [cytosol] + H+ [cytosol] + Phosphate [cytosol] + Phosphatidylethanolamine (ditetradec-7-enoyl, n-C14:1) [periplasm]
   Genes: NP_419124.1

88. Phosphatidylethanolamine transport via ABC system (n-C16:0, periplasm) (PE160abcpp)
   ATP [cytosol] + H2O [cytosol] + Phosphatidylethanolamine (dihexadecanoyl, n-C16:0) [cytosol] → ADP [cytosol] + H+ [cytosol] + Phosphate [cytosol] + Phosphatidylethanolamine (dihexadecanoyl, n-C16:0) [periplasm]
   Genes: NP_419124.1

89. Phosphatidylethanolamine transport via ABC system (n-C16:1, periplasm) (PE161abcpp)
   ATP [cytosol] + H2O [cytosol] + Phosphatidylethanolamine (dihexadec-9enoyl, n-C16:1) [cytosol] → ADP [cytosol] + H+ [cytosol] + Phosphate [cytosol] + Phosphatidylethanolamine (dihexadec-9enoyl, n-C16:1) [periplasm]
   Genes: NP_419124.1

90. Phosphatidylethanolamine transport via ABC system (n-C18:0, periplasm) (PE180abcpp)
   ATP [cytosol] + H2O [cytosol] + Phosphatidylethanolamine (dioctadecanoyl, n-C18:0) [cytosol] → ADP [cytosol] + H+ [cytosol] + Phosphate [cytosol] + Phosphatidylethanolamine (dioctadecanoyl, n-C18:0) [periplasm]
   Genes: NP_419124.1

91. Phosphatidylethanolamine transport via ABC system (n-C18:1, periplasm) (PE181abcpp)
   ATP [cytosol] + H2O [cytosol] + Phosphatidylethanolamine (dioctadec-11-enoyl, n-C18:1) [cytosol] → ADP [cytosol] + H+ [cytosol] + Phosphate [cytosol] + Phosphatidylethanolamine (dioctadec-11-enoyl, n-C18:1) [periplasm]
   Genes: NP_419124.1

92. Phosphatidylglycerol transport via ABC system (n-C12:0, periplasm) (PG120abcpp)
   ATP [cytosol] + H2O [cytosol] + Phosphatidylglycerol (didodecanoyl, n-C12:0) [cytosol] → ADP [cytosol] + H+ [cytosol] + Phosphate [cytosol] + Phosphatidylglycerol (didodecanoyl, n-C12:0) [periplasm]
   Genes: NP_419124.1

93. Phosphatidylglycerol transport via ABC system (n-C14:0, periplasm) (PG140abcpp)
   ATP [cytosol] + H2O [cytosol] + Phosphatidylglycerol (ditetradecanoyl, n-C14:0) [cytosol] → ADP [cytosol] + H+ [cytosol] + Phosphate [cytosol] + Phosphatidylglycerol (ditetradecanoyl, n-C14:0) [periplasm]
   Genes: NP_419124.1

94. Phosphatidylglycerol transport via ABC system (n-C14:1, periplasm) (PG141abcpp)
   ATP [cytosol] + H2O [cytosol] + Phosphatidylglycerol (ditetradec-7-enoyl, n-C14:1) [cytosol] → ADP [cytosol] + H+ [cytosol] + Phosphate [cytosol] + Phosphatidylglycerol (ditetradec-7-enoyl, n-C14:1) [periplasm]
   Genes: NP_419124.1

95. Phosphatidylglycerol transport via ABC system (n-C16:0, periplasm) (PG160abcpp)
   ATP [cytosol] + H2O [cytosol] + Phosphatidylglycerol (dihexadecanoyl, n-C16:0) [cytosol] → ADP [cytosol] + H+ [cytosol] + Phosphate [cytosol] + Phosphatidylglycerol (dihexadecanoyl, n-C16:0) [periplasm]
   Genes: NP_419124.1

96. Phosphatidylglycerol transport via ABC system (n-C16:1, periplasm) (PG161abcpp)
   ATP [cytosol] + H2O [cytosol] + Phosphatidylglycerol (dihexadec-9-enoyl, n-C16:1) [cytosol] → ADP [cytosol] + H+ [cytosol] + Phosphate [cytosol] + Phosphatidylglycerol (dihexadec-9-enoyl, n-C16:1) [periplasm]
   Genes: NP_419124.1

97. Phosphatidylglycerol transport via ABC system (n-C18:0, periplasm) (PG180abcpp)
   ATP [cytosol] + H2O [cytosol] + Phosphatidylglycerol (dioctadecanoyl, n-C18:0) [cytosol] → ADP [cytosol] + H+ [cytosol] + Phosphate [cytosol] + Phosphatidylglycerol (dioctadecanoyl, n-C18:0) [periplasm]
   Genes: NP_419124.1

98. Phosphatidylglycerol transport via ABC system (n-C18:1, periplasm) (PG181abcpp)
   ATP [cytosol] + H2O [cytosol] + Phosphatidylglycerol (dioctadec-11-enoyl, n-C18:1) [cytosol] → ADP [cytosol] + H+ [cytosol] + Phosphate [cytosol] + Phosphatidylglycerol (dioctadec-11-enoyl, n-C18:1) [periplasm]
   Genes: NP_419124.1

99. Phosphatidylglycerophosphate transport via ABC system (n-C12:0, periplasm) (PGP120abcpp)
   ATP [cytosol] + H2O [cytosol] + Phosphatidylglycerophosphate (didodecanoyl, n-C12:0) [cytosol] → ADP [cytosol] + H+ [cytosol] + Phosphate [cytosol] + Phosphatidylglycerophosphate (didodecanoyl, n-C12:0) [periplasm]
   Genes: NP_419124.1

100. Phosphatidylglycerophosphate transport via ABC system (n-C14:0, periplasm) (PGP140abcpp)
   ATP [cytosol] + H2O [cytosol] + Phosphatidylglycerophosphate (ditetradecanoyl, n-C14:0) [cytosol] → ADP [cytosol] + H+ [cytosol] + Phosphate [cytosol] + Phosphatidylglycerophosphate (ditetradecanoyl, n-C14:0) [periplasm]
   Genes: NP_419124.1

101. Phosphatidylglycerophosphate transport via ABC system (n-C14:1, periplasm) (PGP141abcpp)
   ATP [cytosol] + H2O [cytosol] + Phosphatidylglycerophosphate (ditetradec-7-enoyl, n-C14:1) [cytosol] → ADP [cytosol] + H+ [cytosol] + Phosphate [cytosol] + Phosphatidylglycerophosphate (ditetradec-7-enoyl, n-C14:1) [periplasm]
   Genes: NP_419124.1

102. Phosphatidylglycerophosphate transport via ABC system (n-C16:0, periplasm) (PGP160abcpp)
   ATP [cytosol] + H2O [cytosol] + Phosphatidylglycerophosphate (dihexadecanoyl, n-C16:0) [cytosol] → ADP [cytosol] + H+ [cytosol] + Phosphate [cytosol] + Phosphatidylglycerophosphate (dihexadecanoyl, n-C16:0) [periplasm]
   Genes: NP_419124.1

103. Phosphatidylglycerophosphate transport via ABC system (n-C16:1, periplasm) (PGP161abcpp)
   ATP [cytosol] + H2O [cytosol] + Phosphatidylglycerophosphate (dihexadec-9-enoyl, n-C16:1) [cytosol] → ADP [cytosol] + H+ [cytosol] + Phosphate [cytosol] + Phosphatidylglycerophosphate (dihexadec-9-enoyl, n-C16:1) [periplasm]
   Genes: NP_419124.1

104. Phosphatidylglycerophosphate transport via ABC system (n-C18:0, periplasm) (PGP180abcpp)
   ATP [cytosol] + H2O [cytosol] + Phosphatidylglycerophosphate (dioctadecanoyl, n-C18:0) [cytosol] → ADP [cytosol] + H+ [cytosol] + Phosphate [cytosol] + Phosphatidylglycerophosphate (dioctadecanoyl, n-C18:0) [periplasm]
   Genes: NP_419124.1

105. Phosphatidylglycerophosphate transport via ABC system (n-C18:1, periplasm) (PGP181abcpp)
   ATP [cytosol] + H2O [cytosol] + Phosphatidylglycerophosphate (dioctadec-11-enoyl, n-C18:1) [cytosol] → ADP [cytosol] + H+ [cytosol] + Phosphate [cytosol] + Phosphatidylglycerophosphate (dioctadec-11-enoyl, n-C18:1) [periplasm]
   Genes: NP_419124.1

106. Inorganic diphosphatase (one proton translocation) (periplasm) (PPA_1pp), EC 3.6.1.1
   H2O [cytosol] + Diphosphate [cytosol] → 2 Phosphate [cytosol] + H+ [periplasm]
   Genes: NP_420176.1

107. Na+/Propionate symporter (periplasm) (PPAt4pp)
   Sodium [periplasm] + Propionate (n-C3:0) [periplasm] → Sodium [cytosol] + Propionate (n-C3:0) [cytosol]

108. 3-phenylpropionate transport via proton symport, reversible (periplasm) (PPPNt2rpp)
   H+ [periplasm] + Phenylpropanoate [periplasm] ⇌ H+ [cytosol] + Phenylpropanoate [cytosol]
   Genes: NP_420292.1

109. L-Prolinylglycine (Pro-Gly) transport via ABC system (periplasm) (PROGLYabcpp)
   ATP [cytosol] + H2O [cytosol] + L-Prolinylglycine [periplasm] → ADP [cytosol] + H+ [cytosol] + Phosphate [cytosol] + L-Prolinylglycine [cytosol]

110. L-proline reversible transport via proton symport (periplasm) (PROt2rpp)
   H+ [periplasm] + L-Proline [periplasm] ⇌ H+ [cytosol] + L-Proline [cytosol]
   Genes: NP_419796.1

111. Putrescine transport via ABC system (periplasm) (PTRCabcpp), EC 3.6.3.31
   ATP [cytosol] + H2O [cytosol] + Putrescine [periplasm] → ADP [cytosol] + H+ [cytosol] + Phosphate [cytosol] + Putrescine [cytosol]
   Genes: NP_420638.1

112. D-ribose transport via ABC system (periplasm) (RIBabcpp), EC 3.6.3.17
   ATP [cytosol] + H2O [cytosol] + D-Ribose [periplasm] → ADP [cytosol] + H+ [cytosol] + Phosphate [cytosol] + D-Ribose [cytosol]
   Genes: NP_419677.1

113. Salmochelin S4 transport via ABC system periplasm (SALCHS4abcpp)
   ATP [cytosol] + H2O [cytosol] + Salmochelin-S4 [cytosol] → ADP [cytosol] + H+ [cytosol] + Phosphate [cytosol] + Salmochelin-S4 [periplasm]
   Genes: NP_419501.1 or NP_419824.1

114. Sulfite transport via ABC system (periplasm) (SO3abcpp)
   ATP [cytosol] + H2O [cytosol] + Sulfite [periplasm] → ADP [cytosol] + H+ [cytosol] + Phosphate [cytosol] + Sulfite [cytosol]
   Genes: NP_419105.1 and NP_420407.1 and NP_420408.1 and NP_420409.1

115. T4HCINNM transport via diffusion  periplasm (T4HCINNMtpp)
   Trans 4 Hydroxycinnamate [periplasm] ⇌ Trans 4 Hydroxycinnamate [cytosol]

116. D Tartrate facilitated transport periplasm (TARTRDtpp)
   D-tartrate [periplasm] ⇌ D-tartrate [cytosol]

117. Taurine transport via ABC system (periplasm) (TAURabcpp), EC 3.6.3.36
   ATP [cytosol] + H2O [cytosol] + Taurine [periplasm] → ADP [cytosol] + H+ [cytosol] + Phosphate [cytosol] + Taurine [cytosol]
   Genes: NP_420638.1 and NP_420640.1 and NP_421434.1

118. Thymidine transport in via proton symport (periplasm) (THMDt2pp)
   H+ [periplasm] + Thymidine [periplasm] ⇌ H+ [cytosol] + Thymidine [cytosol]
   Genes: NP_420438.1

119. Uridine transport in via proton symport (periplasm) (URIt2pp)
   H+ [periplasm] + Uridine [periplasm] ⇌ H+ [cytosol] + Uridine [cytosol]
   Genes: NP_420438.1

120. Xanthosine transport via proton symport (periplasm) (XTSNt2rpp)
   H+ [periplasm] + Xanthosine [periplasm] ⇌ H+ [cytosol] + Xanthosine [cytosol]
   Genes: NP_420438.1

121. Zinc transport out via antiport (periplasm) (ZN2t4pp)
   Zinc [cytosol] + H+ [periplasm] + Potassium [periplasm] → H+ [cytosol] + Potassium [cytosol] + Zinc [periplasm]
   Genes: NP_419122.1 and NP_421193.1 and NP_421518.1 and NP_421519.1

122. D-carnitine outward transport (H+ antiport) (CRNDt2rpp)
   D-Carnitine [periplasm] + H+ [periplasm] ⇌ D-Carnitine [cytosol] + H+ [cytosol]
   Genes: NP_419796.1

123. L-carnitine/D-carnitine antiporter (periplasm) (CRNt8pp)
   D-Carnitine [cytosol] + L-Carnitine [periplasm] → L-Carnitine [cytosol] + D-Carnitine [periplasm]

124. L-cysteine uptake via ABC system (periplasm) (CYSabcpp), EC 3.6.3.21
   ATP [cytosol] + H2O [cytosol] + L-Cysteine [periplasm] → ADP [cytosol] + L-Cysteine [cytosol] + H+ [cytosol] + Phosphate [cytosol]
   Genes: NP_420252.1 and NP_420253.1 and NP_420254.1

125. L-cysteine export via facilitated transport (CYStpp)
   L-Cysteine [cytosol] → L-Cysteine [periplasm]
   Genes: NP_421884.1

126. Iron (II) transport via ABC system (GTP) (periplasm) (FE2Gabcpp)
   GTP [cytosol] + H2O [cytosol] + Fe2+ [periplasm] → Fe2+ [cytosol] + GDP [cytosol] + H+ [cytosol] + Phosphate [cytosol]
   Genes: NP_420554.1

127. Iron(II) transport out via antiport (periplasm) (FE2t4pp)
   Fe2+ [cytosol] + H+ [periplasm] + Potassium [periplasm] → H+ [cytosol] + Potassium [cytosol] + Fe2+ [periplasm]
   Genes: NP_419122.1 and NP_421193.1 and NP_421518.1 and NP_421519.1

128. Indole transport via proton symport, irreversible (periplasm) (INDOLEt2pp)
   H+ [cytosol] + Indole [cytosol] → H+ [periplasm] + Indole [periplasm]
   Genes: NP_419625.1 or (NP_419624.1 and NP_419625.1) or (NP_419624.1 and NP_419625.1 and NP_420131.1)

129. Indole transport via proton symport, reversible (periplasm) (INDOLEt2rpp)
   H+ [periplasm] + Indole [periplasm] ⇌ H+ [cytosol] + Indole [cytosol]

130. Succinate transport via proton symport (2 H) (periplasm) (SUCCt2_2pp)
   2 H+ [periplasm] + Succinate [periplasm] → 2 H+ [cytosol] + Succinate [cytosol]
   Genes: NP_419445.1

131. Succinate transport out via proton antiport (periplasm) (SUCCt3pp)
   Succinate [cytosol] + H+ [periplasm] → H+ [cytosol] + Succinate [periplasm]

132. L-threonine efflux transport via proton antiport (periplasm) (THRt2pp)
   L-Threonine [cytosol] + H+ [periplasm] → H+ [cytosol] + L-Threonine [periplasm]
   Genes: NP_422262.1

133. L-threonine reversible transport via proton symport (periplasm) (THRt2rpp)
   H+ [periplasm] + L-Threonine [periplasm] ⇌ H+ [cytosol] + L-Threonine [cytosol]

Genes: NP_419796.1, NP_419264.1, NP_421157.1, NP_419060.1, NP_419268.1, NP_419666.1, NP_419357.1, NP_419445.1, NP_419005.1, NP_420438.1, NP_419835.1, NP_421920.1, NP_419082.1, NP_419122.1, NP_421193.1, NP_421518.1, NP_421519.1, NP_419105.1, NP_420407.1, NP_420408.1, NP_420409.1, NP_420252.1, NP_420253.1, NP_420254.1, NP_421884.1, NP_419391.1, NP_420638.1, NP_420640.1, NP_421434.1, NP_420554.1, NP_419501.1, NP_419824.1, NP_419804.1, NP_421289.1, NP_419631.1, NP_421215.1, NP_418945.1, NP_422262.1, NP_419625.1, NP_419624.1, NP_420131.1, NP_419124.1, NP_418849.1, NP_420556.1, NP_419427.1, NP_419429.1, NP_420176.1, NP_420292.1, NP_419677.1